Oliveira2022 - GSM Model of the Xylella fastidiosa’s_iMS508 (dfasasfa/Xyllela-ecModel-from-GECKO): Fatty acid degradation
Organism: an organism or community that the file does not name
8 reactions and 2 genes.

reaction | equation | compartment | EC | gene rule | PMID
(S)-3-Hydroxyoctanoyl-CoA<=>trans-Oct-2-enoyl-CoA+H2O | (S)-3-Hydroxyoctanoyl-CoA <=> trans-Oct-2-enoyl-CoA + H2O | cytoplasm | 4.2.1.17, 4.2.1.74 | B9J09_RS09120 | -
(S)-3-Hydroxyhexadecanoyl-CoA<=>trans-Hexadec-2-enoyl-CoA+H2O | (S)-3-Hydroxyhexadecanoyl-CoA <=> trans-Hexadec-2-enoyl-CoA + H2O | cytoplasm | 4.2.1.17, 4.2.1.74 | B9J09_RS09120 | -
(S)-Hydroxydecanoyl-CoA<=>trans-Dec-2-enoyl-CoA+H2O | (S)-Hydroxydecanoyl-CoA <=> trans-Dec-2-enoyl-CoA + H2O | cytoplasm | 4.2.1.17, 4.2.1.74 | B9J09_RS09120 | -
(S)-3-Hydroxytetradecanoyl-CoA<=>trans-Tetradec-2-enoyl-CoA+H2O | (S)-3-Hydroxytetradecanoyl-CoA <=> trans-Tetradec-2-enoyl-CoA + H2O | cytoplasm | 4.2.1.17, 4.2.1.74 | B9J09_RS09120 | -
(S)-Hydroxyhexanoyl-CoA<=>trans-Hex-2-enoyl-CoA+H2O | (S)-Hydroxyhexanoyl-CoA <=> trans-Hex-2-enoyl-CoA + H2O | cytoplasm | 4.2.1.17, 4.2.1.74 | B9J09_RS09120 | -
(S)-3-Hydroxybutanoyl-CoA<=>Crotonoyl-CoA+H2O | (S)-3-Hydroxybutanoyl-CoA <=> H2O + Crotonoyl-CoA | cytoplasm | 4.2.1.17 | B9J09_RS09120 | -
(S)-3-Hydroxydodecanoyl-CoA<=>2-trans-Dodecenoyl-CoA+H2O | (S)-3-Hydroxydodecanoyl-CoA <=> H2O + 2-trans-Dodecenoyl-CoA | cytoplasm | 4.2.1.17, 4.2.1.74 | B9J09_RS09120 | -
ATP+Hexadecanoicacid+CoA=>AMP+Palmitoyl-CoA+Diphosphate | CoA + Hexadecanoic acid + ATP => Diphosphate + Palmitoyl-CoA + AMP | cytoplasm | 6.2.1.3 | B9J09_RS01275 | -

Genes: B9J09_RS09120, B9J09_RS01275